Cardiolipin Biosynthesis CL(a-13:0/i-20:0/i-18:0/i-12:0) (SMP0048055, PW048961)

Organism: Homo sapiens
Category: Disease

Summary
Cardiolipin (CL) is an important component of the inner mitochondrial membrane where it constitutes about 20% of the total lipid composition. It is essential for the optimal function of numerous enzymes that are involved in mitochondrial energy metabolism. (Wikipedia) Cardiolipin biosynthesis occurs mainly in the mitochondria, but there also exists an alternative synthesis route for CDP-diacylglycerol that takes place in the endoplasmic reticulum. This second route may supplement this pathway. All membrane-localized enzymes are coloured dark green in the image. First, dihydroxyacetone phosphate (or glycerone phosphate) from glycolysis is used by the cytosolic enzyme glycerol-3-phosphate dehydrogenase [NAD(+)] to synthesize sn-glycerol 3-phosphate. Second, the mitochondrial outer membrane enzyme glycerol-3-phosphate acyltransferase esterifies an acyl-group to the sn-1 position of sn-glycerol 3-phosphate to form 1-acyl-sn-glycerol 3-phosphate (lysophosphatidic acid or LPA). Third, the enzyme 1-acyl-sn-glycerol-3-phosphate acyltransferase converts LPA into phosphatidic acid (PA or 1,2-diacyl-sn-glycerol 3-phosphate) by esterifying an acyl-group to the sn-2 position of the glycerol backbone. PA is then transferred to the inner mitochondrial membrane to continue cardiolipin synthesis. Fourth, magnesium-dependent phosphatidate cytidylyltransferase catalyzes the conversion of PA into CDP-diacylglycerol. Fifth, CDP-diacylglycerol--glycerol-3-phosphate 3-phosphatidyltransferase synthesizes phosphatidylglycerophosphate (PGP). Sixth, phosphatidylglycerophosphatase and protein-tyrosine phosphatase dephosphorylates PGP to form phosphatidylglycerol (PG). Last, cardiolipin synthase catalyzes the synthesis of cardiolipin by transferring a phosphatidyl group from a second CDP-diacylglycerol to PG. It requires a divalent metal cation cofactor. Newly synthesized cardiolipins undergo remodeling, a process carried out by the enzyme tafazzin. A mutated tafazzin gene disrupts this post-synthetic remodeling and causes Barth syndrome (BTHS), an X-linked human disease (PMID: 16973164). BTHS patients seem to lack acyl specificity and consequently, many potential cardiolipin species can exist (PMID: 16226238).

Proteins
Phosphatidate cytidylyltransferase 2 (CDS2, O95674); Cardiolipin synthase (CRLS1, Q9UJA2); CDP-diacylglycerol--glycerol-3-phosphate 3-phosphatidyltransferase, mitochondrial (PGS1, Q32NB8); Glycerol-3-phosphate acyltransferase 1, mitochondrial (GPAM, Q9HCL2); Glycerol-3-phosphate dehydrogenase [NAD(+)], cytoplasmic (GPD1, P21695); Phosphatidylglycerophosphatase and protein-tyrosine phosphatase 1 (PTPMT1, Q8WUK0); 1-acyl-sn-glycerol-3-phosphate acyltransferase epsilon (AGPAT5, Q9NUQ2)

Metabolites
Anteisotridecanoyl-CoA; CDP-DG(a-13:0/i-20:0); CDP-DG(i-18:0/i-12:0); CL(a-13:0/i-20:0/i-18:0/i-12:0); Coenzyme A; Cytidine monophosphate; Cytidine triphosphate; Dihydroxyacetone phosphate; Glycerol 3-phosphate; Hydrogen Ion; Isoeicosanoyl-CoA; LPA(a-13:0/0:0); NAD; NADH; PA(a-13:0/i-20:0); PG(a-13:0/i-20:0); PGP(a-13:0/i-20:0); Phosphate; Pyrophosphate; Water

Reactions
1. NADH + Dihydroxyacetone phosphate + Hydrogen Ion => NAD + Glycerol 3-phosphate; catalyst: Glycerol-3-phosphate dehydrogenase [NAD(+)], cytoplasmic (GPD1)
2. Anteisotridecanoyl-CoA + Glycerol 3-phosphate => Coenzyme A + LPA(a-13:0/0:0); catalyst: Glycerol-3-phosphate acyltransferase 1, mitochondrial (GPAM)
3. LPA(a-13:0/0:0) + Isoeicosanoyl-CoA => Coenzyme A + PA(a-13:0/i-20:0); catalyst: 1-acyl-sn-glycerol-3-phosphate acyltransferase epsilon (AGPAT5)
4. Cytidine triphosphate + PA(a-13:0/i-20:0) => CDP-DG(a-13:0/i-20:0) + Pyrophosphate; catalyst: Phosphatidate cytidylyltransferase 2 (CDS2); EC 2.7.7.41
5. CDP-DG(a-13:0/i-20:0) + Glycerol 3-phosphate => Cytidine monophosphate + PGP(a-13:0/i-20:0); catalyst: CDP-diacylglycerol--glycerol-3-phosphate 3-phosphatidyltransferase, mitochondrial (PGS1); EC 2.7.8.5
6. Water + PGP(a-13:0/i-20:0) => PG(a-13:0/i-20:0) + Phosphate; catalyst: Phosphatidylglycerophosphatase and protein-tyrosine phosphatase 1 (PTPMT1)
7. PG(a-13:0/i-20:0) + CDP-DG(i-18:0/i-12:0) => CL(a-13:0/i-20:0/i-18:0/i-12:0) + Cytidine monophosphate; catalyst: Cardiolipin synthase (CRLS1)

Linked pathways
Glycolysis via Dihydroxyacetone phosphate

References
PMID 16678169, PMID 21173190, PMID 22409430, PMID 18238778, PMID 16460752, PMID 24549054, PMID 7772607, PMID 14702039, PMID 17974005